One subsystem of Gut microbiome atlas model msp_0164, a genome-scale metabolic model of [Ruminococcus] sp. 2789STDY5608794 & sp. 2789STDY5834890 / Firmicutes bacterium CAG:56 (metagenomic species pangenome msp_0164): 6 reactions.
The model file names no subsystems; reactions are grouped by the subsystem or pathway that their identifiers have in BiGG, VMH, KEGG or MetaCyc, so a group may be only a fragment of its pathway.

reaction | equation | compartment | EC | gene rule | PMID
rxn07573 | NADPH + H+ + 3-Oxostearoyl-CoA => NADP + 3-Hydroxystearoyl-CoA | cytosol | 1.1.1.- | - | -
fatty-acid-CoA thioesterase (octadecanoate) | H2O + strcoa => CoA + H+ + ocdca | cytosol | 3.1.2.2 | - | -
Oleoyl-CoA hydrolase | H2O + Oleoyl-CoA => CoA + H+ + Oleate | cytosol | 3.1.2.2 | - | -
Linoleoyl-CoA hydrolase | H2O + Linoleoyl-CoA => CoA + H+ + Linoleate | cytosol | 3.1.2.2 | - | -
rxn11713 | H2O + alpha-Linolenoyl-CoA => CoA + H+ + Linolenate | cytosol | 3.1.2.2 | - | -
rxn11716 | H2O + gamma-Linolenoyl-CoA => CoA + H+ + Gamolenic acid | cytosol | 3.1.2.2 | - | -

Subsystem: Biosynthesis of unsaturated fatty acids